Organism: Bos taurus
Category: Metabolite Pathway / Metabolic
Propagated by homology from SMP0019078

## Reactions among these elements
1. Dihydroxyacetone phosphate + NADH => Glycerol 3-phosphate + NAD; enzyme: Glycerol-3-phosphate dehydrogenase [NAD(+)], cytoplasmic (GPD1)
2. Eicosanoyl-CoA + Glycerol 3-phosphate => Coenzyme A + LysoPA(20:0/0:0); enzyme: Glycerol-3-phosphate acyltransferase (GNPAT)
3. LysoPA(20:0/0:0) + cis-Vaccenoyl-CoA => Coenzyme A + PA(20:0/18:1(11Z)); enzyme: 1-Acyl-sn-glycerol-3-phosphate acyltransferase
4. PA(20:0/18:1(11Z)) + Water => DG(20:0/18:1(11Z)/0:0) + Phosphate; enzyme: Phosphatidate phosphatase
5. DG(20:0/18:1(11Z)/0:0) + Linoleoyl-CoA => TG(20:0/18:1(11Z)/18:2(9Z,12Z)) + Coenzyme A; enzyme: Diacylglycerol O-acyltransferase

## Proteins
Glycerol-3-phosphate dehydrogenase [NAD(+)], cytoplasmic (GPD1, Q5EA88)

## Metabolites
cis-Vaccenoyl-CoA; Coenzyme A; DG(20:0/18:1(11Z)/0:0); Dihydroxyacetone phosphate; Eicosanoyl-CoA; Glycerol 3-phosphate; Hydrogen Ion; Linoleoyl-CoA; LysoPA(20:0/0:0); NAD; NADH; PA(20:0/18:1(11Z)); Phosphate; TG(20:0/18:1(11Z)/18:2(9Z,12Z)); Water

## Description
A triglyceride (TG, triacylglycerol, TAG, or triacylglyceride) is an ester derived from glycerol and three fatty acids. Triglycerides are the main constituents of body fat in humans and other animals, as well as vegetable fat. They are also present in the blood to enable the bidirectional transference of adipose fat and blood glucose from the liver, and are a major component of human skin oils. (Wikipedia) De novo biosynthesis of triglycerides is also known as the phosphatidic acid pathway, and it is mainly associated with the liver and adipose tissue. All membrane-localized enzymes are coloured dark green in the image. First, dihydroxyacetone phosphate (or glycerone phosphate) from glycolysis is used by the cytosolic enzyme glycerol-3-phosphate dehydrogenase [NAD(+)] to synthesize sn-glycerol 3-phosphate. Second, the mitochondrial outer membrane enzyme glycerol-3-phosphate acyltransferase esterifies an acyl-group to the sn-1 position of sn-glycerol 3-phosphate to form 1-acyl-sn-glycerol 3-phosphate (lysophosphatidic acid or LPA). The next three steps are localized to the endoplasmic reticulum membrane. The enzyme 1-acyl-sn-glycerol-3-phosphate acyltransferase converts LPA into phosphatidic acid (1,2-diacyl-sn-glycerol 3-phosphate) by esterifying an acyl-group to the sn-2 position of the glycerol backbone. Next, magnesium-dependent phosphatidate phosphatase catalyzes the conversion of phosphatidic acid into diacylglycerol. Last, the enzyme diacylglycerol O-acyltransferase synthesizes triacylglycerol from diacylglycerol and a fatty acyl-CoA.

## References
PMID 16305752, PMID 16276094, PMID 11860120, PMID 19393038, PMID 11827942, PMID 12077321

Pathway: De Novo Triacylglycerol Biosynthesis TG(20:0/18:1(11Z)/18:2(9Z,12Z)) (SMP0152740)